Pseudomonas_aeruginosa_T63266_SEED_model (liaochen1988/Source_code_for_Pseudomonas_Metabolomics_Paper): Reactions with no subsystem (part 1 of 3)
Organism: Pseudomonas aeruginosa
426 reactions and 317 genes.

1. N-Acyl-L-aspartate amidohydrolase, EC 3.5.1.15
   H2O + N-Acyl-L-aspartate <=> L-Aspartate + Carboxylic acid  (cytosol_0)
   Genes: fig|287.6635.peg.5443

2. aminopeptidase, EC 3.4.13.18
   H2O + gly-asp-L <=> Glycine + L-Aspartate  (cytosol_0)
   Genes: (fig|287.6635.peg.1350 or fig|287.6635.peg.2299 or fig|287.6635.peg.1673) or fig|287.6635.peg.1163 or fig|287.6635.peg.1922

3. Gly-Phe aminopeptidase, EC 3.4.11.2
   H2O + Gly-Phe <=> Glycine + L-Phenylalanine  (cytosol_0)
   Genes: (fig|287.6635.peg.1673 or fig|287.6635.peg.2299 or fig|287.6635.peg.1350) or fig|287.6635.peg.1163 or fig|287.6635.peg.1922

4. aminopeptidase, EC 3.4.13.18
   H2O + L-alanylglycine <=> Glycine + L-Alanine  (cytosol_0)
   Genes: (fig|287.6635.peg.1673 or fig|287.6635.peg.1350 or fig|287.6635.peg.2299) or fig|287.6635.peg.1163 or fig|287.6635.peg.1922

5. Gly-Try aminopeptidase, EC 3.4.11.2
   H2O + Gly-Tyr <=> Glycine + L-Tyrosine  (cytosol_0)
   Genes: (fig|287.6635.peg.1673 or fig|287.6635.peg.1350 or fig|287.6635.peg.2299) or fig|287.6635.peg.1163 or fig|287.6635.peg.1922

6. aminopeptidase, EC 3.4.13.18
   H2O + Gly-Gln <=> Glycine + L-Glutamine  (cytosol_0)
   Genes: (fig|287.6635.peg.2299 or fig|287.6635.peg.1350 or fig|287.6635.peg.1673) or fig|287.6635.peg.1163 or fig|287.6635.peg.1922

7. Gly-Cys aminopeptidase, EC 3.4.11.2
   H2O + Gly-Cys <=> Glycine + L-Cysteine  (cytosol_0)
   Genes: (fig|287.6635.peg.2299 or fig|287.6635.peg.1350 or fig|287.6635.peg.1673) or fig|287.6635.peg.1163 or fig|287.6635.peg.1922

8. methionyl aminopeptidase
   H2O + gly-glu-L <=> L-Glutamate + Glycine  (cytosol_0)
   Genes: (fig|287.6635.peg.2299 or fig|287.6635.peg.1350 or fig|287.6635.peg.1673) or fig|287.6635.peg.1163 or fig|287.6635.peg.1922

9. 10-Formyltetrahydrofolate:L-glutamate ligase (ADP-forming), EC 6.3.2.12, 6.3.2.17
   ATP + L-Glutamate + 10-Formyltetrahydrofolate => ADP + Phosphate + H+ + 10-Formyl-THF-L-glutamate  (cytosol_0)
   Genes: fig|287.6635.peg.1894 and fig|287.6635.peg.1894

10. methionyl aminopeptidase
   H2O + ala-L-glu-L <=> L-Glutamate + L-Alanine  (cytosol_0)
   Genes: (fig|287.6635.peg.1350 or fig|287.6635.peg.2299 or fig|287.6635.peg.1673) or fig|287.6635.peg.1163 or fig|287.6635.peg.1922

11. 4-Hydroxy-L-glutamate:2-oxoglutarate aminotransferase, EC 2.6.1.23
   2-Oxoglutarate + 4-Hydroxy-L-glutamate <=> L-Glutamate + 4-Hydroxy-2-oxoglutarate  (cytosol_0)
   Genes: fig|287.6635.peg.814 or fig|287.6635.peg.5980 or fig|287.6635.peg.288 or fig|287.6635.peg.5502 or fig|287.6635.peg.4585

12. gamma glutamyltranspeptidase family protein, EC 2.3.2.2
   L-Glutamate + H+ + L-3-Cyanoalanine => H2O + CO2 + gamma-Glutamyl-3-aminopropiononitrile  (cytosol_0)
   Genes: fig|287.6635.peg.3924 or fig|287.6635.peg.386 or fig|287.6635.peg.173

13. ATP:L-glutamate 1-phosphotransferase, EC 2.7.2.13
   ATP + L-Glutamate + H+ <=> ADP + L-Glutamyl 1-phosphate  (cytosol_0)
   Genes: fig|287.6635.peg.593

14. GramNegativeBiomass auto biomass
   0.211073 L-Threonine + 0.00309647 Menaquinone 8 + 0.184355 L-Proline + 0.00309647 GSH + 0.00309647 TPP + 0.135407 GTP + 0.0107877 TTP + 40.1102 ATP + 0.0107877 dATP + Protein biosynthesis + 0.00309647 Calomide + 35.5403 H2O + 0.0250106 core oligosaccharide lipid A + 0.375389 L-Leucine + 0.010648 Phosphatidylglycerol dioctadecanoyl + 0.00309647 Heme + 0.179456 L-Serine + 0.00309647 2-Demethylmenaquinone 8 + 0.120677 L-Tyrosine + 0.00309647 Zn2+ + 0.00309647 10-Formyltetrahydrofolate + 0.246697 L-Arginine + 0.50987 Glycine + 0.00309647 Pyridoxal phosphate + 0.0841036 CTP + 0.010648 Diisoheptadecanoylphosphatidylglycerol + 0.00309647 Putrescine + 0.00309647 Ubiquinone-8 + 0.00309647 NAD + 0.00309647 NADP + 0.0792636 L-Histidine + 0.010648 Dianteisoheptadecanoylphosphatidylethanolamine + DNA replication + 0.0212482 dCTP + 0.010648 Dianteisoheptadecanoylphosphatidylglycerol + 0.00309647 S-Adenosyl-L-methionine + 0.219088 L-Glutamine + 0.241799 L-Isoleucine + 0.352233 L-Valine + 0.127801 L-Methionine + 0.00309647 Ca2+ + 0.00309647 Cl- + 0.0761465 L-Cysteine + 0.010648 Stearoylcardiolipin (B. subtilis) + 0.0250106 Bactoprenyl diphosphate + 0.154519 L-Phenylalanine + 0.0472019 L-Tryptophan + 0.010648 Isoheptadecanoylcardiolipin (B. subtilis) + 0.200831 L-Asparagine + 0.0908319 UTP + 0.00309647 ACP + 0.427934 L-Alanine + 0.010648 Diisoheptadecanoylphosphatidylethanolamine + 0.00309647 FAD + 0.00309647 fe3 + 0.0250106 Peptidoglycan polymer (n subunits) + 0.00309647 5-Methyltetrahydrofolate + 0.00309647 Mg + 0.00309647 Fe2+ + 0.00309647 Spermidine + 0.285438 L-Lysine + 0.00309647 Cu2+ + 0.010648 phosphatidylethanolamine dioctadecanoyl + 0.010648 Anteisoheptadecanoylcardiolipin (B. subtilis) + 0.00309647 Co2+ + 0.00309647 K+ + 0.219088 L-Glutamate + 0.00309647 CoA + 0.00309647 Siroheme + RNA transcription + 0.0212482 dGTP + 0.00309647 Mn2+ + 0.200831 L-Aspartate + 0.00309647 Tetrahydrofolate + 0.00309647 Riboflavin + 0.00309647 Sulfate => 40 ADP + 40 H+ + 39.9969 Phosphate + 0.48459 PPi + 0.0250106 Peptidoglycan polymer (n-1 subunits) + 0.00309647 Dimethylbenzimidazole + 0.00309647 apo-ACP + 0.00309647 Cobinamide + Biomass  (cytosol_0)

15. Peptidoglycan subunit synthesis
   Undecaprenyl-diphospho-N-acetylmuramoyl--N-acetylglucosamine-L-ala-D-glu-meso-2-6-diaminopimeloyl-D-ala-D-ala + Peptidoglycan polymer (n-1 subunits) <=> Bactoprenyl diphosphate + Peptidoglycan polymer (n subunits)  (cytosol_0)
   Genes: fig|287.6635.peg.5217 or fig|287.6635.peg.5580

16. methionyl aminopeptidase
   H2O + ala-L-Thr-L <=> L-Alanine + L-Threonine  (cytosol_0)
   Genes: (fig|287.6635.peg.2299 or fig|287.6635.peg.1350 or fig|287.6635.peg.1673) or fig|287.6635.peg.1163 or fig|287.6635.peg.1922

17. aminopeptidase, EC 3.4.13.18
   H2O + Ala-Gln <=> L-Alanine + L-Glutamine  (cytosol_0)
   Genes: (fig|287.6635.peg.1673 or fig|287.6635.peg.1350 or fig|287.6635.peg.2299) or fig|287.6635.peg.1163 or fig|287.6635.peg.1922

18. aminopeptidase, EC 3.4.13.18
   H2O + ala-L-asp-L <=> L-Alanine + L-Aspartate  (cytosol_0)
   Genes: (fig|287.6635.peg.2299 or fig|287.6635.peg.1350 or fig|287.6635.peg.1673) or fig|287.6635.peg.1163 or fig|287.6635.peg.1922

19. aminopeptidase, EC 3.4.13.18
   H2O + Ala-His <=> L-Alanine + L-Histidine  (cytosol_0)
   Genes: (fig|287.6635.peg.2299 or fig|287.6635.peg.1350 or fig|287.6635.peg.1673) or fig|287.6635.peg.1163 or fig|287.6635.peg.1922

20. methionyl aminopeptidase
   H2O + H+ + met-L-ala-L <=> L-Alanine + L-Methionine  (cytosol_0)
   Genes: (fig|287.6635.peg.1350 or fig|287.6635.peg.2299 or fig|287.6635.peg.1673) or fig|287.6635.peg.1163 or fig|287.6635.peg.1922

21. aminopeptidase, EC 3.4.13.18
   H2O + Gly-Met <=> Glycine + L-Methionine  (cytosol_0)
   Genes: (fig|287.6635.peg.2299 or fig|287.6635.peg.1350 or fig|287.6635.peg.1673) or fig|287.6635.peg.1163 or fig|287.6635.peg.1922

22. Gly-Leu aminopeptidase, EC 3.4.11.2
   H2O + Gly-Leu <=> Glycine + L-Leucine  (cytosol_0)
   Genes: (fig|287.6635.peg.1673 or fig|287.6635.peg.2299 or fig|287.6635.peg.1350) or fig|287.6635.peg.1163 or fig|287.6635.peg.1922

23. Glycodeoxycholate amidohydrolase, EC 3.5.1.24
   H2O + Glycodeoxycholate <=> Glycine + Deoxycholate  (cytosol_0)
   Genes: fig|287.6635.peg.6037 or fig|287.6635.peg.4651 or fig|287.6635.peg.5472 or fig|287.6635.peg.6091

24. methionyl aminopeptidase
   H2O + gly-asn-L <=> Glycine + L-Asparagine  (cytosol_0)
   Genes: (fig|287.6635.peg.1350 or fig|287.6635.peg.2299 or fig|287.6635.peg.1673) or fig|287.6635.peg.1163 or fig|287.6635.peg.1922

25. Taurodeoxycholate amidohydrolase, EC 3.5.1.24
   H2O + Taurodeoxycholate <=> Taurine + Deoxycholate  (cytosol_0)
   Genes: fig|287.6635.peg.5472 or fig|287.6635.peg.6091 or fig|287.6635.peg.6037 or fig|287.6635.peg.4651

26. N(alpha)-Benzyloxycarbonyl-L-leucine urethanehydrolase, EC 3.5.1.64
   H2O + H+ + N(alpha)-Benzyloxycarbonyl-L-leucine <=> CO2 + L-Leucine + Phenylcarbinol  (cytosol_0)
   Genes: fig|287.6635.peg.5627

27. L-Histidinol:NAD+ oxidoreductase, EC 1.1.1.23
   H2O + 2 NAD + L-Histidinol <=> 2 NADH + 3 H+ + L-Histidine  (cytosol_0)
   Genes: fig|287.6635.peg.4955

28. L-Glutamine:D-glutamyl-peptide 5-glutamyltransferase, EC 2.3.2.1
   L-Glutamine + D-Glutamyl-peptide <=> NH3 + 5-L-Glutamyl-D-glutamyl-peptide  (cytosol_0)
   Genes: fig|287.6635.peg.2146

29. thiazole phosphate synthesis
   ATP + L-Tyrosine + L-Cysteine + 1-deoxy-D-xylulose5-phosphate => H2O + CO2 + PPi + AMP + L-Alanine + 2 H+ + 4-Methyl-5--2-phosphoethyl-thiazole + 4-Hydroxy-benzylalcohol  (cytosol_0)
   Genes: (fig|287.6635.peg.3172 or fig|287.6635.peg.2056) and unknown genes and fig|287.6635.peg.407 and unknown genes

30. L phenylalanine tetrahydrobiopterin oxygen oxidoreductase4 hydroxylating, EC 1.14.16.1
   O2 + L-Phenylalanine + Tetrahydrobiopterin => L-Tyrosine + 4a-Hydroxytetrahydrobiopterin  (cytosol_0)
   Genes: fig|287.6635.peg.4583

31. 4a-hydroxytetrahydrobiopterin hydro-lyase, EC 4.2.1.96
   4a-Hydroxytetrahydrobiopterin <=> H2O + Dihydrobiopterin  (cytosol_0)
   Genes: fig|287.6635.peg.4584

32. Acyl-CoA hydrolase, EC 3.1.2.18, 3.1.2.19, 3.1.2.20
   H2O + Acyl-CoA <=> CoA + Carboxylic acid + 2 H+  (cytosol_0)
   Genes: fig|287.6635.peg.2360 or fig|287.6635.peg.1264 or fig|287.6635.peg.6072

33. rxn07056, EC 3.5.1.1, 3.5.1.12, 3.5.1.19
   H2O + Amide <=> NH3 + Carboxylic acid  (cytosol_0)
   Genes: fig|287.6635.peg.1409 or fig|287.6635.peg.314

34. Methylenediurea aminohydrolase, EC 3.5.3.21
   2 H2O + 2 H+ + Methylenediurea <=> CO2 + 2 NH3 + N-(Hydroxymethyl)urea  (cytosol_0)
   Genes: fig|287.6635.peg.3760

35. N-(Aminomethyl)urea aminohydrolase, EC 3.5.3.21
   H2O + N-(Aminomethyl)urea <=> NH3 + N-(Hydroxymethyl)urea  (cytosol_0)
   Genes: fig|287.6635.peg.3760

36. FACOAL160(ISO), EC 6.2.1.3
   ATP + CoA + fa6 => PPi + AMP + fa6coa  (cytosol_0)
   Genes: fig|287.6635.peg.1703 or fig|287.6635.peg.1133 or fig|287.6635.peg.1702 or fig|287.6635.peg.3653 or fig|287.6635.peg.4423

37. isohexadecanoyl-1-acylglycerol-3-phosphate O-acyltransferase, EC 2.3.1.51
   fa6coa + 1-isohexadecanoyl-sn-glycerol 3-phosphate => CoA + H+ + 1,2-diisohexadecanoyl-sn-glycerol 3-phosphate  (cytosol_0)
   Genes: fig|287.6635.peg.383

38. isohexadecanoyl-phosphatidate cytidylyltransferase, EC 2.7.7.41
   CTP + 1,2-diisohexadecanoyl-sn-glycerol 3-phosphate <=> PPi + H+ + CDP-1,2-diisohexadecanoylglycerol  (cytosol_0)
   Genes: fig|287.6635.peg.1356 or fig|287.6635.peg.2636

39. isohexadecanoyl-CDPdiacylglycerol-serine O-phosphatidyltransferase, EC 2.7.8.8
   L-Serine + CDP-1,2-diisohexadecanoylglycerol => CMP + 2 H+ + Diisohexadecanoylphosphatidylserine  (cytosol_0)
   Genes: fig|287.6635.peg.5208

40. isohexadecanoyl-phosphatidylserine decarboxylase, EC 4.1.1.65
   2 H+ + Diisohexadecanoylphosphatidylserine <=> CO2 + Diisohexadecanoylphosphatidylethanolamine  (cytosol_0)
   Genes: fig|287.6635.peg.5482

41. isohexadecanoyl-CDPdiacylglycerol:sn-glycerol-3-phosphate 3-phosphatidyltransferase, EC 2.7.8.5
   Glycerol-3-phosphate + CDP-1,2-diisohexadecanoylglycerol <=> CMP + Diisohexadecanoylphosphatidylglycerophosphate  (cytosol_0)
   Genes: fig|287.6635.peg.2584

42. isohexadecanoyl-Phosphatidylglycerophosphate phosphohydrolase, EC 3.1.3.27
   H2O + Diisohexadecanoylphosphatidylglycerophosphate => Phosphate + H+ + Diisohexadecanoylphosphatidylglycerol  (cytosol_0)
   Genes: fig|287.6635.peg.936

43. isohexadecanoyl-Diacylglycerol kinase, EC 2.7.1.107
   ATP + 1,2-Diisohexadecanoyl-sn-glycerol <=> ADP + 1,2-diisohexadecanoyl-sn-glycerol 3-phosphate  (cytosol_0)
   Genes: fig|287.6635.peg.1404

44. isohexadecanoyl-glycerol-3-phosphate O-acyltransferase, EC 2.3.1.15
   Glycerol-3-phosphate + fa6coa => CoA + 1-isohexadecanoyl-sn-glycerol 3-phosphate  (cytosol_0)
   Genes: fig|287.6635.peg.1334

45. 14-methyl-pentadecanoyl-ACP:[acyl-carrier-protein] transferase, EC 2.3.1.0
   CoA + 2 H+ + 14-methyl-pentadecanoyl-ACP <=> fa6coa + ACP  (cytosol_0)
   Genes: fig|287.6635.peg.221 or fig|287.6635.peg.2045

46. Acyl carrier protein acetyltransferase
   CoA + Myristoyl-ACP <=> Myristoyl-CoA + ACP  (cytosol_0)
   Genes: fig|287.6635.peg.2045 or fig|287.6635.peg.221

47. myristoyl-glycerol-3-phosphate O-acyltransferase, EC 2.3.1.15
   Glycerol-3-phosphate + Myristoyl-CoA => CoA + 1-tetradecanoyl-sn-glycerol 3-phosphate  (cytosol_0)
   Genes: fig|287.6635.peg.1334

48. 1-tetradecanoyl-sn-glycerol 3-phosphate O-acyltransferase (n-C14:0), EC 2.3.1.51
   H+ + Myristoyl-ACP + 1-tetradecanoyl-sn-glycerol 3-phosphate => ACP + 1,2-ditetradecanoyl-sn-glycerol 3-phosphate  (cytosol_0)
   Genes: fig|287.6635.peg.383

49. stearyl-ACP:[acyl-carrier-protein] transferase, EC 2.3.1.3
   CoA + H+ + Octodecanoyl-ACP <=> strcoa + ACP  (cytosol_0)
   Genes: fig|287.6635.peg.221 or fig|287.6635.peg.2045

50. stearoyl-1-acylglycerol-3-phosphate O-acyltransferase, EC 2.3.1.51
   H+ + strcoa + 1-octadecanoyl-sn-glycerol 3-phosphate => CoA + 1,2-dioctadecanoyl-sn-glycerol 3-phosphate  (cytosol_0)
   Genes: fig|287.6635.peg.383

51. CDP-diacylglycerol synthetase (n-C18:0), EC 2.7.7.41
   CTP + 1,2-dioctadecanoyl-sn-glycerol 3-phosphate <=> PPi + H+ + CDP-1,2-dioctadecanoylglycerol  (cytosol_0)
   Genes: fig|287.6635.peg.1356 or fig|287.6635.peg.2636

52. Phosphatidylserine syntase (n-C18:0), EC 2.7.8.8
   L-Serine + CDP-1,2-dioctadecanoylglycerol => CMP + 2 H+ + phosphatidylserine dioctadecanoyl  (cytosol_0)
   Genes: fig|287.6635.peg.5208

53. Phosphatidylserine decarboxylase (n-C18:0), EC 4.1.1.65
   2 H+ + phosphatidylserine dioctadecanoyl <=> CO2 + phosphatidylethanolamine dioctadecanoyl  (cytosol_0)
   Genes: fig|287.6635.peg.5482

54. Phosphatidylglycerol synthase (n-C18:0), EC 2.7.8.5
   Glycerol-3-phosphate + CDP-1,2-dioctadecanoylglycerol <=> CMP + Phosphatidylglycerophosphate dioctadecanoyl  (cytosol_0)
   Genes: fig|287.6635.peg.2584

55. phosphatidylglycerol phosphate phosphatase (n-C18:0), EC 3.1.3.27
   H2O + Phosphatidylglycerophosphate dioctadecanoyl => Phosphate + H+ + Phosphatidylglycerol dioctadecanoyl  (cytosol_0)
   Genes: fig|287.6635.peg.936

56. stearoyl-cardiolipin synthase
   2 Phosphatidylglycerol dioctadecanoyl => Glycerol + Stearoylcardiolipin (B. subtilis)  (cytosol_0)
   Genes: unknown gene

57. diacylglycerol kinase (n-C18:0), EC 2.7.1.107
   ATP + 1,2-Diacyl-sn-glycerol dioctadecanoyl <=> ADP + 1,2-dioctadecanoyl-sn-glycerol 3-phosphate  (cytosol_0)
   Genes: fig|287.6635.peg.1404

58. 13-methyl-tetra-decanoyl-ACP:[acyl-carrier-protein] transferase, EC 2.3.1.0
   CoA + 2 H+ + 13-methyl-tetra-decanoyl-ACP <=> fa3coa + ACP  (cytosol_0)
   Genes: fig|287.6635.peg.2045 or fig|287.6635.peg.221

59. isopentadecanoyl-glycerol-3-phosphate O-acyltransferase, EC 2.3.1.15
   Glycerol-3-phosphate + fa3coa => CoA + 1-isopentadecanoyl-sn-glycerol 3-phosphate  (cytosol_0)
   Genes: fig|287.6635.peg.1334

60. isopentadecanoyl-1-acylglycerol-3-phosphate O-acyltransferase, EC 2.3.1.51
   fa3coa + 1-isopentadecanoyl-sn-glycerol 3-phosphate => CoA + H+ + 1,2-diisopentadecanoyl-sn-glycerol 3-phosphate  (cytosol_0)
   Genes: fig|287.6635.peg.383

61. isopentadecanoyl-Diacylglycerol kinase, EC 2.7.1.107
   ATP + 1,2-Diisopentadecanoyl-sn-glycerol <=> ADP + 1,2-diisopentadecanoyl-sn-glycerol 3-phosphate  (cytosol_0)
   Genes: fig|287.6635.peg.1404

62. isopentadecanoyl-phosphatidate cytidylyltransferase, EC 2.7.7.41
   CTP + 1,2-diisopentadecanoyl-sn-glycerol 3-phosphate <=> PPi + H+ + CDP-1,2-diisopentadecanoylglycerol  (cytosol_0)
   Genes: fig|287.6635.peg.1356 or fig|287.6635.peg.2636

63. isopentadecanoyl-CDPdiacylglycerol:sn-glycerol-3-phosphate 3-phosphatidyltransferase, EC 2.7.8.5
   Glycerol-3-phosphate + CDP-1,2-diisopentadecanoylglycerol <=> CMP + Diisopentadecanoylphosphatidylglycerophosphate  (cytosol_0)
   Genes: fig|287.6635.peg.2584

64. isopentadecanoyl-Phosphatidylglycerophosphate phosphohydrolase, EC 3.1.3.27
   H2O + Diisopentadecanoylphosphatidylglycerophosphate => Phosphate + H+ + Diisopentadecanoylphosphatidylglycerol  (cytosol_0)
   Genes: fig|287.6635.peg.936

65. isopentadecanoyl-CDPdiacylglycerol-serine O-phosphatidyltransferase, EC 2.7.8.8
   L-Serine + CDP-1,2-diisopentadecanoylglycerol => CMP + 2 H+ + Diisopentadecanoylphosphatidylserine  (cytosol_0)
   Genes: fig|287.6635.peg.5208

66. isopentadecanoyl-phosphatidylserine decarboxylase, EC 4.1.1.65
   2 H+ + Diisopentadecanoylphosphatidylserine <=> CO2 + Diisopentadecanoylphosphatidylethanolamine  (cytosol_0)
   Genes: fig|287.6635.peg.5482

67. 2-methylbutanoyl-CoA:[acyl-carrier-protein] transferase, EC 2.3.1.0
   2-Methylbutyryl-CoA + ACP <=> CoA + H+ + 2-methylbutyryl-ACP  (cytosol_0)
   Genes: fig|287.6635.peg.2045 or fig|287.6635.peg.221

68. 4-methyl-3-oxo-hexanoyl-ACP:malonyl-[acyl-carrier-protein] C-acyltransferase (decarboxylating), EC 2.3.1.0
   Malonyl-acyl-carrierprotein- + 2-methylbutyryl-ACP => CO2 + ACP + 4-methyl-3-oxo-hexanoyl-ACP  (cytosol_0)
   Genes: fig|287.6635.peg.1663 and (fig|287.6635.peg.2049 or fig|287.6635.peg.3892)

69. 2-methylpropionyl-CoA:[acyl-carrier-protein] transferase, EC 2.3.1.0
   Isobutyryl-CoA + ACP <=> CoA + H+ + isobutyryl-ACP  (cytosol_0)
   Genes: fig|287.6635.peg.2045 or fig|287.6635.peg.221

70. 2-methylpropionyl-ACP:malonyl-[acyl-carrier-protein] C-acyltransferase (decarboxylating), EC 2.3.1.0
   Malonyl-acyl-carrierprotein- + isobutyryl-ACP => CO2 + ACP + 4-methyl-3-oxo-pentanoyl-ACP  (cytosol_0)
   Genes: (fig|287.6635.peg.2049 or fig|287.6635.peg.3892) and fig|287.6635.peg.1663

71. 14-methyl-hexa-decanoyl-ACP:[acyl-carrier-protein] transferase, EC 2.3.1.0
   CoA + 2 H+ + 14-methyl-hexa-decanoyl-ACP <=> fa12coa + ACP  (cytosol_0)
   Genes: fig|287.6635.peg.2045 or fig|287.6635.peg.221

72. anteisoheptadecanoyl-1-acylglycerol-3-phosphate O-acyltransferase, EC 2.3.1.51
   fa12coa + 1-anteisoheptadecanoyl-sn-glycerol 3-phosphate => CoA + H+ + 1,2-dianteisoheptadecanoyl-sn-glycerol 3-phosphate  (cytosol_0)
   Genes: fig|287.6635.peg.383

73. anteisoheptadecanoyl-Diacylglycerol kinase, EC 2.7.1.107
   ATP + 1,2-Dianteisoheptadecanoyl-sn-glycerol <=> ADP + 1,2-dianteisoheptadecanoyl-sn-glycerol 3-phosphate  (cytosol_0)
   Genes: fig|287.6635.peg.1404

74. anteisoheptadecanoyl-phosphatidate cytidylyltransferase, EC 2.7.7.41
   CTP + 1,2-dianteisoheptadecanoyl-sn-glycerol 3-phosphate <=> PPi + H+ + CDP-1,2-dianteisoheptadecanoylglycerol  (cytosol_0)
   Genes: fig|287.6635.peg.1356 or fig|287.6635.peg.2636

75. anteisoheptadecanoyl-CDPdiacylglycerol-serine O-phosphatidyltransferase, EC 2.7.8.8
   L-Serine + CDP-1,2-dianteisoheptadecanoylglycerol => CMP + 2 H+ + Dianteisoheptadecanoylphosphatidylserine  (cytosol_0)
   Genes: fig|287.6635.peg.5208

76. anteisoheptadecanoyl-phosphatidylserine decarboxylase, EC 4.1.1.65
   2 H+ + Dianteisoheptadecanoylphosphatidylserine <=> CO2 + Dianteisoheptadecanoylphosphatidylethanolamine  (cytosol_0)
   Genes: fig|287.6635.peg.5482

77. anteisoheptadecanoyl-CDPdiacylglycerol:sn-glycerol-3-phosphate 3-phosphatidyltransferase, EC 2.7.8.5
   Glycerol-3-phosphate + CDP-1,2-dianteisoheptadecanoylglycerol <=> CMP + Dianteisoheptadecanoylphosphatidylglycerophosphate  (cytosol_0)
   Genes: fig|287.6635.peg.2584

78. anteisoheptadecanoyl-Phosphatidylglycerophosphate phosphohydrolase, EC 3.1.3.27
   H2O + Dianteisoheptadecanoylphosphatidylglycerophosphate => Phosphate + H+ + Dianteisoheptadecanoylphosphatidylglycerol  (cytosol_0)
   Genes: fig|287.6635.peg.936

79. anteisoheptadecanoyl-cardiolipin synthase
   2 Dianteisoheptadecanoylphosphatidylglycerol => Glycerol + Anteisoheptadecanoylcardiolipin (B. subtilis)  (cytosol_0)
   Genes: unknown gene

80. anteisoheptadecanoyl-glycerol-3-phosphate O-acyltransferase, EC 2.3.1.15
   Glycerol-3-phosphate + fa12coa => CoA + 1-anteisoheptadecanoyl-sn-glycerol 3-phosphate  (cytosol_0)
   Genes: fig|287.6635.peg.1334

81. 12-methyl-tetra-decanoyl-ACP:[acyl-carrier-protein] transferase, EC 2.3.1.0
   CoA + 2 H+ + 12-methyl-tetra-decanoyl-ACP <=> fa4coa + ACP  (cytosol_0)
   Genes: fig|287.6635.peg.221 or fig|287.6635.peg.2045

82. anteisopentadecanoyl-glycerol-3-phosphate O-acyltransferase, EC 2.3.1.15
   Glycerol-3-phosphate + fa4coa => CoA + 1-anteisopentadecanoyl-sn-glycerol 3-phosphate  (cytosol_0)
   Genes: fig|287.6635.peg.1334

83. anteisopentadecanoyl-1-acylglycerol-3-phosphate O-acyltransferase, EC 2.3.1.51
   fa4coa + 1-anteisopentadecanoyl-sn-glycerol 3-phosphate => CoA + H+ + 1,2-dianteisopentadecanoyl-sn-glycerol 3-phosphate  (cytosol_0)
   Genes: fig|287.6635.peg.383

84. anteisopentadecanoyl-phosphatidate cytidylyltransferase, EC 2.7.7.41
   CTP + 1,2-dianteisopentadecanoyl-sn-glycerol 3-phosphate <=> PPi + H+ + CDP-1,2-dianteisopentadecanoylglycerol  (cytosol_0)
   Genes: fig|287.6635.peg.2636 or fig|287.6635.peg.1356

85. anteisopentadecanoyl-CDPdiacylglycerol-serine O-phosphatidyltransferase, EC 2.7.8.8
   L-Serine + CDP-1,2-dianteisopentadecanoylglycerol => CMP + 2 H+ + Dianteisopentadecanoylphosphatidylserine  (cytosol_0)
   Genes: fig|287.6635.peg.5208

86. anteisopentadecanoyl-phosphatidylserine decarboxylase, EC 4.1.1.65
   2 H+ + Dianteisopentadecanoylphosphatidylserine <=> CO2 + Dianteisopentadecanoylphosphatidylethanolamine  (cytosol_0)
   Genes: fig|287.6635.peg.5482

87. anteisopentadecanoyl-CDPdiacylglycerol:sn-glycerol-3-phosphate 3-phosphatidyltransferase, EC 2.7.8.5
   Glycerol-3-phosphate + CDP-1,2-dianteisopentadecanoylglycerol <=> CMP + Dianteisopentadecanoylphosphatidylglycerophosphate  (cytosol_0)
   Genes: fig|287.6635.peg.2584

88. anteisopentadecanoyl-Phosphatidylglycerophosphate phosphohydrolase, EC 3.1.3.27
   H2O + Dianteisopentadecanoylphosphatidylglycerophosphate => Phosphate + H+ + Dianteisopentadecanoylphosphatidylglycerol  (cytosol_0)
   Genes: fig|287.6635.peg.936

89. anteisopentadecanoyl-Diacylglycerol kinase, EC 2.7.1.107
   ATP + 1,2-Dianteisopentadecanoyl-sn-glycerol <=> ADP + 1,2-dianteisopentadecanoyl-sn-glycerol 3-phosphate  (cytosol_0)
   Genes: fig|287.6635.peg.1404

90. 12-methyl-tridecanoyl-ACP:[acyl-carrier-protein] transferase, EC 2.3.1.0
   CoA + 2 H+ + 12-methyl-tridecanoyl-ACP <=> fa1coa + ACP  (cytosol_0)
   Genes: fig|287.6635.peg.221 or fig|287.6635.peg.2045

91. isotetradecanoyl-1-acylglycerol-3-phosphate O-acyltransferase, EC 2.3.1.51
   fa1coa + 1-isotetradecanoyl-sn-glycerol 3-phosphate => CoA + H+ + 1,2-diisotetradecanoyl-sn-glycerol 3-phosphate  (cytosol_0)
   Genes: fig|287.6635.peg.383

92. isotetradecanoyl-phosphatidate cytidylyltransferase, EC 2.7.7.41
   CTP + 1,2-diisotetradecanoyl-sn-glycerol 3-phosphate <=> PPi + H+ + CDP-1,2-diisotetradecanoylglycerol  (cytosol_0)
   Genes: fig|287.6635.peg.2636 or fig|287.6635.peg.1356

93. isotetradecanoyl-CDPdiacylglycerol-serine O-phosphatidyltransferase, EC 2.7.8.8
   L-Serine + CDP-1,2-diisotetradecanoylglycerol => CMP + 2 H+ + Diisotetradecanoylphosphatidylserine  (cytosol_0)
   Genes: fig|287.6635.peg.5208

94. isotetradecanoyl-phosphatidylserine decarboxylase, EC 4.1.1.65
   2 H+ + Diisotetradecanoylphosphatidylserine <=> CO2 + Diisotetradecanoylphosphatidylethanolamine  (cytosol_0)
   Genes: fig|287.6635.peg.5482

95. isotetradecanoyl-CDPdiacylglycerol:sn-glycerol-3-phosphate 3-phosphatidyltransferase, EC 2.7.8.5
   Glycerol-3-phosphate + CDP-1,2-diisotetradecanoylglycerol <=> CMP + Diisotetradecanoylphosphatidylglycerophosphate  (cytosol_0)
   Genes: fig|287.6635.peg.2584

96. isotetradecanoyl-Phosphatidylglycerophosphate phosphohydrolase, EC 3.1.3.27
   H2O + Diisotetradecanoylphosphatidylglycerophosphate => Phosphate + H+ + Diisotetradecanoylphosphatidylglycerol  (cytosol_0)
   Genes: fig|287.6635.peg.936

97. isotetradecanoyl-Diacylglycerol kinase, EC 2.7.1.107
   ATP + 1,2-Diisotetradecanoyl-sn-glycerol <=> ADP + 1,2-diisotetradecanoyl-sn-glycerol 3-phosphate  (cytosol_0)
   Genes: fig|287.6635.peg.1404

98. isotetradecanoyl-glycerol-3-phosphate O-acyltransferase, EC 2.3.1.15
   Glycerol-3-phosphate + fa1coa => CoA + 1-isotetradecanoyl-sn-glycerol 3-phosphate  (cytosol_0)
   Genes: fig|287.6635.peg.1334

99. 15-methyl-hexa-decanoyl-ACP:[acyl-carrier-protein] transferase, EC 2.3.1.0
   CoA + 2 H+ + 15-methyl-hexa-decanoyl-ACP <=> fa11coa + ACP  (cytosol_0)
   Genes: fig|287.6635.peg.221 or fig|287.6635.peg.2045

100. isoheptadecanoyl-glycerol-3-phosphate O-acyltransferase, EC 2.3.1.15
   Glycerol-3-phosphate + fa11coa => CoA + 1-isoheptadecanoyl-sn-glycerol 3-phosphate  (cytosol_0)
   Genes: fig|287.6635.peg.1334

101. isoheptadecanoyl-1-acylglycerol-3-phosphate O-acyltransferase, EC 2.3.1.51
   fa11coa + 1-isoheptadecanoyl-sn-glycerol 3-phosphate => CoA + H+ + 1,2-diisoheptadecanoyl-sn-glycerol 3-phosphate  (cytosol_0)
   Genes: fig|287.6635.peg.383

102. isoheptadecanoyl-Diacylglycerol kinase, EC 2.7.1.107
   ATP + 1,2-Diisoheptadecanoyl-sn-glycerol <=> ADP + 1,2-diisoheptadecanoyl-sn-glycerol 3-phosphate  (cytosol_0)
   Genes: fig|287.6635.peg.1404

103. isoheptadecanoyl-phosphatidate cytidylyltransferase, EC 2.7.7.41
   CTP + 1,2-diisoheptadecanoyl-sn-glycerol 3-phosphate <=> PPi + H+ + CDP-1,2-diisoheptadecanoylglycerol  (cytosol_0)
   Genes: fig|287.6635.peg.2636 or fig|287.6635.peg.1356

104. isoheptadecanoyl-CDPdiacylglycerol-serine O-phosphatidyltransferase, EC 2.7.8.8
   L-Serine + CDP-1,2-diisoheptadecanoylglycerol => CMP + 2 H+ + Diisoheptadecanoylphosphatidylserine  (cytosol_0)
   Genes: fig|287.6635.peg.5208

105. isoheptadecanoyl-phosphatidylserine decarboxylase, EC 4.1.1.65
   2 H+ + Diisoheptadecanoylphosphatidylserine <=> CO2 + Diisoheptadecanoylphosphatidylethanolamine  (cytosol_0)
   Genes: fig|287.6635.peg.5482

106. isoheptadecanoyl-CDPdiacylglycerol:sn-glycerol-3-phosphate 3-phosphatidyltransferase, EC 2.7.8.5
   Glycerol-3-phosphate + CDP-1,2-diisoheptadecanoylglycerol <=> CMP + Diisoheptadecanoylphosphatidylglycerophosphate  (cytosol_0)
   Genes: fig|287.6635.peg.2584

107. isoheptadecanoyl-Phosphatidylglycerophosphate phosphohydrolase, EC 3.1.3.27
   H2O + Diisoheptadecanoylphosphatidylglycerophosphate => Phosphate + H+ + Diisoheptadecanoylphosphatidylglycerol  (cytosol_0)
   Genes: fig|287.6635.peg.936

108. isoheptadecanoyl-cardiolipin synthase
   2 Diisoheptadecanoylphosphatidylglycerol => Isoheptadecanoylcardiolipin (B. subtilis) + Glycerol  (cytosol_0)
   Genes: unknown gene

109. 3-methylbutanoyl-CoA:[acyl-carrier-protein] transferase, EC 2.3.1.0
   Isovaleryl-CoA + ACP <=> CoA + H+ + isovaleryl-ACP  (cytosol_0)
   Genes: fig|287.6635.peg.2045 or fig|287.6635.peg.221

110. 3-methylbutanoyl-ACP:malonyl-[acyl-carrier-protein] C-acyltransferase (decarboxylating), EC 2.3.1.0
   Malonyl-acyl-carrierprotein- + isovaleryl-ACP => CO2 + ACP + 5-methyl-3-oxo-hexanoyl-ACP  (cytosol_0)
   Genes: fig|287.6635.peg.1663 and (fig|287.6635.peg.2049 or fig|287.6635.peg.3892)

111. fatty-acyl-ACP synthase (n-C14:0ACP), mitochondrial
   ACP + CO2 + Myristoyl-ACP + H2O + 2 NADP => 2 H+ + Dodecanoyl-ACP + 2 NADPH + Malonyl-acyl-carrierprotein-  (cytosol_0)
   Genes: unknown gene

112. 1-tetradecanoyl-sn-glycerol 3-phosphate O-acyltransferase (n-C12:0), EC 2.3.1.51
   H+ + Dodecanoyl-ACP + 1-dodecanoyl-sn-glycerol 3-phosphate => ACP + 1,2-didodecanoyl-sn-glycerol 3-phosphate  (cytosol_0)
   Genes: fig|287.6635.peg.383

113. CDP-diacylglycerol synthetase (n-C12:0), EC 2.7.7.41
   CTP + 1,2-didodecanoyl-sn-glycerol 3-phosphate <=> PPi + H+ + CDP-1,2-didodecanoylglycerol  (cytosol_0)
   Genes: fig|287.6635.peg.2636 or fig|287.6635.peg.1356

114. Phosphatidylserine syntase (n-C12:0), EC 2.7.8.8
   L-Serine + CDP-1,2-didodecanoylglycerol => CMP + 2 H+ + phosphatidylserine didodecanoyl  (cytosol_0)
   Genes: fig|287.6635.peg.5208

115. Phosphatidylserine decarboxylase (n-C12:0), EC 4.1.1.65
   2 H+ + phosphatidylserine didodecanoyl <=> CO2 + phosphatidylethanolamine didodecanoyl  (cytosol_0)
   Genes: fig|287.6635.peg.5482

116. Phosphatidylglycerol synthase (n-C12:0), EC 2.7.8.5
   Glycerol-3-phosphate + CDP-1,2-didodecanoylglycerol <=> CMP + Phosphatidylglycerophosphate didodecanoyl  (cytosol_0)
   Genes: fig|287.6635.peg.2584

117. phosphatidylglycerol phosphate phosphatase (n-C14:0), EC 3.1.3.27
   H2O + Phosphatidylglycerophosphate didodecanoyl => Phosphate + H+ + Phosphatidylglycerol didodecanoyl  (cytosol_0)
   Genes: fig|287.6635.peg.936

118. diacylglycerol kinase (n-C12:0), EC 2.7.1.107
   ATP + 1,2-Diacyl-sn-glycerol didodecanoyl <=> ADP + 1,2-didodecanoyl-sn-glycerol 3-phosphate  (cytosol_0)
   Genes: fig|287.6635.peg.1404

119. glycerol-3-phosphate acyltransferase (C12:0), EC 2.3.1.15
   Glycerol-3-phosphate + Dodecanoyl-ACP => ACP + 1-dodecanoyl-sn-glycerol 3-phosphate  (cytosol_0)
   Genes: fig|287.6635.peg.1334

120. Lysophospholipase L1 (2-acylglycerophosphotidate, n-C12:0) (periplasm), EC 3.1.1.5
   H2O + 1-dodecanoyl-sn-glycerol 3-phosphate <=> H+ + Glycerol-3-phosphate + ddca  (cytosol_0)
   Genes: fig|287.6635.peg.4443 or fig|287.6635.peg.1701 or fig|287.6635.peg.330

121. Lysophospholipase L2 (2-acylglycerophosphotidate, n-C12:0), EC 3.1.1.5
   H2O + 2-dodecanoyl-sn-glycerol 3-phosphate <=> 2 H+ + Glycerol-3-phosphate + ddca  (cytosol_0)
   Genes: fig|287.6635.peg.1701 or fig|287.6635.peg.4443 or fig|287.6635.peg.330

122. Lysophospholipase L2 (2-acylglycerophosphotidate, n-C18:1), EC 3.1.1.5
   H2O + 2-octadec-11-enoyl-sn-glycerol 3-phosphate <=> 2 H+ + Glycerol-3-phosphate + octadecenoate  (cytosol_0)
   Genes: fig|287.6635.peg.330 or fig|287.6635.peg.1701 or fig|287.6635.peg.4443

123. Lysophospholipase L1 (2-acylglycerophosphotidate, n-C18:1) (periplasm), EC 3.1.1.5
   H2O + 1-octadec-11-enoyl-sn-glycerol 3-phosphate <=> 2 H+ + Glycerol-3-phosphate + octadecenoate  (cytosol_0)
   Genes: fig|287.6635.peg.4443 or fig|287.6635.peg.1701 or fig|287.6635.peg.330

124. Lysophospholipase L1 (2-acylglycerophosphotidate, n-C16:0) (periplasm), EC 3.1.1.5
   H2O + 1-hexadecanoyl-sn-glycerol 3-phosphate <=> 2 H+ + Glycerol-3-phosphate + Palmitate  (cytosol_0)
   Genes: fig|287.6635.peg.4443 or fig|287.6635.peg.1701 or fig|287.6635.peg.330

125. glycerol-3-phosphate acyltransferase (C18:0), EC 2.3.1.15
   H+ + Glycerol-3-phosphate + Octadecanoyl-ACP => ACP + 1-octadecanoyl-sn-glycerol 3-phosphate  (cytosol_0)
   Genes: fig|287.6635.peg.1334

126. Lysophospholipase L1 (2-acylglycerophosphotidate, n-C18:0) (periplasm), EC 3.1.1.5
   H2O + 1-octadecanoyl-sn-glycerol 3-phosphate <=> H+ + Glycerol-3-phosphate + ocdca  (cytosol_0)
   Genes: fig|287.6635.peg.330 or fig|287.6635.peg.4443 or fig|287.6635.peg.1701

127. Phosphatidylglycerol synthase (n-C16:0), EC 2.7.8.5
   Glycerol-3-phosphate + CDP-1,2-dihexadecanoylglycerol <=> CMP + Phosphatidylglycerophosphate dihexadecanoyl  (cytosol_0)
   Genes: fig|287.6635.peg.2584

128. phosphatidylglycerol phosphate phosphatase (n-C16:0), EC 3.1.3.27
   H2O + Phosphatidylglycerophosphate dihexadecanoyl => Phosphate + H+ + Phosphatidylglycerol dihexadecanoyl  (cytosol_0)
   Genes: fig|287.6635.peg.936

129. Phosphatidylglycerol synthase (n-C18:1), EC 2.7.8.5
   Glycerol-3-phosphate + CDP-1,2-dioctadec-11-enoylglycerol <=> CMP + Phosphatidylglycerophosphate dioctadec-11-enoyl  (cytosol_0)
   Genes: fig|287.6635.peg.2584

130. phosphatidylglycerol phosphate phosphatase (n-C18:1), EC 3.1.3.27
   H2O + Phosphatidylglycerophosphate dioctadec-11-enoyl => Phosphate + H+ + Phosphatidylglycerol dioctadec-11-enoyl  (cytosol_0)
   Genes: fig|287.6635.peg.936

131. Lysophospholipase L2 (2-acylglycerophosphotidate, n-C18:0), EC 3.1.1.5
   H2O + 2-octadecanoyl-sn-glycerol 3-phosphate <=> 2 H+ + Glycerol-3-phosphate + ocdca  (cytosol_0)
   Genes: fig|287.6635.peg.4443 or fig|287.6635.peg.1701 or fig|287.6635.peg.330

132. sn-glycerol 3-phosphate:ubiquinone oxidoreductase, EC 1.1.5.3
   Glycerol-3-phosphate + Q <=> Glycerone-phosphate + QH2  (cytosol_0)
   Genes: fig|287.6635.peg.5519

133. sn-glycerol 3-phosphate:quinone oxidoreductase, EC 1.1.5.3
   Glycerol-3-phosphate + Chinone <=> Glycerone-phosphate + Quinol  (cytosol_0)
   Genes: fig|287.6635.peg.5519

134. Glycerone phosphate phosphohydrolase (alkaline optimum), EC 3.1.3.1, 3.1.3.2
   H2O + Glycerone-phosphate => Phosphate + Glycerone  (cytosol_0)
   Genes: fig|287.6635.peg.1707

135. Lysophospholipase L2 (2-acylglycerophosphotidate, n-C16:1), EC 3.1.1.5
   H2O + 2-hexadec-9-enoyl-sn-glycerol 3-phosphate <=> 2 H+ + Glycerol-3-phosphate + hexadecenoate  (cytosol_0)
   Genes: fig|287.6635.peg.4443 or fig|287.6635.peg.1701 or fig|287.6635.peg.330

136. glycerol-3-phosphate dehydrogenase (menaquinone-8), EC 1.1.99.5
   Glycerol-3-phosphate + Menaquinone 8 => Glycerone-phosphate + Menaquinol 8  (cytosol_0)
   Genes: fig|287.6635.peg.1984 or fig|287.6635.peg.1424

137. fumarate reductase, EC 1.3.99.1
   Fumarate + Menaquinol 8 <=> Succinate + Menaquinone 8  (cytosol_0)
   Genes: fig|287.6635.peg.3687 or (fig|287.6635.peg.3689 and unknown genes and fig|287.6635.peg.3688 and unknown gene) or (fig|287.6635.peg.3687 and fig|287.6635.peg.3686)